One subsystem of Path2Models BMID000000141073, a genome-scale metabolic model of Mycobacterium gilvum (strain PYR-GCK): 23 reactions and 59 genes.
The model assigns no subsystems; reactions are grouped by the KEGG pathway of their KEGG reaction, so a group may be only a fragment of its pathway. Arrows are two-way because the pipeline did not curate directions.

1. L-Glutamate:ammonia ligase (ADP-forming), EC 6.3.1.2
   H(+) + L-glutamine zwitterion + ADP + phosphate <=> NH4(+) + ATP + L-glutamate  (intracellular)
   Genes: Mflv_1300 or Mflv_2596 or Mflv_2909 or Mflv_2928 or Mflv_3319 or Mflv_4065 or Mflv_2331 or MetaCyc_GHK8_2627_MONOMER or MetaCyc_GHK8_3355_MONOMER or MetaCyc_GHK8_1310_MONOMER or MetaCyc_GHK8_2944_MONOMER or MetaCyc_GHK8_2963_MONOMER or MetaCyc_GHK8_4111_MONOMER

2. L-Glutamate:NADP+ oxidoreductase (transaminating), EC 1.4.1.13
   H(+) + 2-oxoglutarate + L-glutamine zwitterion + NADPH <=> NADP(+) + 2 L-glutamate  (intracellular)
   Genes: Mflv_1115 or Mflv_3592 or Mflv_1929 or Mflv_2569 or Mflv_2948 or Mflv_4066 or MetaCyc_GHK8_1308_MONOMER or MetaCyc_GHK8_3634_MONOMER or MetaCyc_GHK8_1119_MONOMER

3. L-glutamate:NAD+ oxidoreductase (transaminating), EC 1.4.1.14
   H(+) + NADH(2-) + 2-oxoglutarate + L-glutamine zwitterion <=> NAD(+) + 2 L-glutamate  (intracellular)
   Genes: Mflv_1115 or Mflv_3592 or Mflv_1929 or Mflv_2569 or Mflv_2948 or Mflv_4066 or MetaCyc_GHK8_1308_MONOMER or MetaCyc_GHK8_3634_MONOMER

4. L-glutamate:NAD+ oxidoreductase (deaminating), EC 1.4.1.2, 1.4.1.3, 1.4.1.4
   H2O + NAD(+) + L-glutamate <=> H(+) + NADH(2-) + NH4(+) + 2-oxoglutarate  (intracellular)
   Genes: Mflv_2569 or Mflv_1929 or Mflv_1115 or Mflv_3592 or MetaCyc_GHK8_2598_MONOMER

5. L-Glutamate:NADP+ oxidoreductase (deaminating), EC 1.4.1.13, 1.4.1.2, 1.4.1.3, 1.4.1.4
   H2O + NADP(+) + L-glutamate <=> H(+) + NH4(+) + 2-oxoglutarate + NADPH  (intracellular)
   Genes: Mflv_1929 or Mflv_1115 or Mflv_2569 or Mflv_3592 or MetaCyc_GHK8_1308_MONOMER or MetaCyc_GHK8_3634_MONOMER or MetaCyc_GHK8_1119_MONOMER or MetaCyc_GHK8_1948_MONOMER

6. L-glutamate:ferredoxin oxidoreductase (transaminating), EC 1.4.7.1
   2 H(+) + 2 reduced ferredoxin + 2-oxoglutarate + L-glutamine zwitterion <=> 2 oxidized ferredoxin + 2 L-glutamate  (intracellular)
   Genes: Mflv_1114 or Mflv_3593 or MetaCyc_GHK8_1307_MONOMER or MetaCyc_GHK8_1308_MONOMER or MetaCyc_GHK8_3634_MONOMER or MetaCyc_GHK8_1118_MONOMER or MetaCyc_GHK8_3635_MONOMER

7. nitrite:ferredoxin oxidoreductase, EC 1.7.7.2
   nitrite + 2 oxidized ferredoxin + H2O <=> 2 reduced ferredoxin + nitrate  (intracellular)
   Genes: Mflv_2156 or Mflv_2157 or Mflv_2158 or Mflv_2159 or MetaCyc_GHK8_2177_MONOMER or MetaCyc_GHK8_2178_MONOMER

8. Ammonia:ferredoxin oxidoreductase, EC 1.7.7.1
   7 H(+) + nitrite + 6 reduced ferredoxin <=> NH4(+) + 6 oxidized ferredoxin + 2 H2O  (intracellular)
   Genes: Mflv_0386 or Mflv_0387 or Mflv_3012 or Mflv_3013 or MetaCyc_GHK8_2717_MONOMER

9. NIRBD-RXN.c, EC 1.6.6.-, 1.7.1.4
   5 H(+) + 3 NADH(2-) + nitrite <=> NH4(+) + 2 H2O + 3 NAD(+)  (intracellular)
   Genes: Mflv_0386 or Mflv_0387 or Mflv_3012 or Mflv_3013

10. nitrite:NAD+ oxidoreductase, EC 1.17.3.2, 1.7.1.1, 1.7.1.2
   H(+) + NADH(2-) + nitrate <=> nitrite + H2O + NAD(+)  (intracellular)
   Genes: Mflv_2156 or Mflv_2157 or Mflv_2158 or Mflv_2159

11. nitrite:acceptor oxidoreductase, EC 1.7.99.4
   nitrite + H2O + an oxidized electron acceptor <=> nitrate + AH2  (intracellular)
   Genes: Mflv_2156 or Mflv_2157 or Mflv_2158 or Mflv_2159 or MetaCyc_GHK8_2177_MONOMER or MetaCyc_GHK8_2178_MONOMER or MetaCyc_GHK8_2180_MONOMER

12. nitrite:NADP+ oxidoreductase, EC 1.7.1.1, 1.7.1.2, 1.7.1.3
   H(+) + nitrate + NADPH <=> nitrite + H2O + NADP(+)  (intracellular)
   Genes: Mflv_2156 or Mflv_2157 or Mflv_2158 or Mflv_2159 or MetaCyc_GHK8_2177_MONOMER or MetaCyc_GHK8_2178_MONOMER

13. Nitrite reductase (NAD(P)H), EC 1.7.1.4
   5 H(+) + nitrite + 3 NADPH <=> NH4(+) + 2 H2O + 3 NADP(+)  (intracellular)
   Genes: Mflv_0386 or Mflv_0387 or Mflv_3012 or Mflv_3013 or MetaCyc_GHK8_387_MONOMER or MetaCyc_GHK8_388_MONOMER or MetaCyc_GHK8_3048_MONOMER

14. ammonia:ferricytochrome-c oxidoreductase, EC 1.7.2.2
   6 H(+) + nitrite + 6 ferrocytochrome c <=> NH4(+) + 2 H2O + 6 ferricytochrome c  (intracellular)
   Genes: Mflv_0386 or Mflv_0387 or Mflv_3012 or Mflv_3013

15. nitric-oxide:ferricytochrome-c oxidoreductase, EC 1.7.2.1
   H2O + nitric oxide + ferricytochrome c <=> H(+) + nitrite + ferrocytochrome c  (intracellular)
   Genes: Mflv_3489

16. ethylnitronate:oxygen 2-oxidoreductase (nitrite-forming), EC 1.13.12.16
   H(+) + nitrite + H2O + flavin mononucleotide + acetaldehyde <=> FMNH2 + nitroethane + dioxygen  (intracellular)
   Genes: Mflv_2128 or Mflv_2277 or Mflv_5156

17. nitric-oxide:oxidized azurin oxidoreductase, EC 1.7.2.1
   H2O + nitric oxide + an oxidized azurin <=> H(+) + nitrite + a reduced azurin  (intracellular)
   Genes: Mflv_3489

18. Formamide amidohydrolase, EC 3.5.1.49
   formamide + H2O <=> NH4(+) + formate  (intracellular)
   Genes: MetaCyc_GHK8_5200_MONOMER

19. carbamate hydro-lyase, EC 3.5.1.110, 4.2.1.104
   2 H(+) + carbamate <=> CO(2) + NH4(+)  (intracellular)

20. carbonate hydro-lyase (carbon-dioxide-forming), EC 1.6.5.4, 4.2.1.1
   H(+) + bicarbonate <=> CO(2) + H2O  (intracellular)
   Genes: Mflv_1439 or Mflv_2270 or MetaCyc_GHK8_1451_MONOMER or MetaCyc_GHK8_2142_MONOMER or MetaCyc_GHK8_2291_MONOMER

21. Cyanate C-N-lyase, EC 4.2.1.104
   H(+) + CO(2) + carbamate <=> H(+) + isocyanic acid + bicarbonate  (intracellular)
   Genes: Mflv_1997

22. Carbon-dioxide:ammonia ligase (ADP-forming,carbamate-phosphorylating), EC 6.3.4.16
   3 H(+) + carbamoyl phosphate(2-) + 2 ADP + phosphate <=> CO(2) + NH4(+) + H2O + 2 ATP  (intracellular)
   Genes: MetaCyc_GHK8_2581_MONOMER or MetaCyc_GHK8_4664_MONOMER or MetaCyc_GHK8_4835_MONOMER

23. Nitrile aminohydrolase, EC 3.5.5.1, 3.5.5.2, 3.5.5.5, 3.5.5.7
   2 H2O + a nitrile <=> NH4(+) + fatty acid anion  (intracellular)
   Genes: MetaCyc_GHK8_95_MONOMER

Subsystem: Nitrogen metabolism